Lysine degradation in Caldilinea aerophila DSM 14535 = NBRC 104270
Subsystem of KBase model GCF_000281175.1, a genome-scale metabolic model of Caldilinea aerophila DSM 14535 = NBRC 104270. It holds 3 reactions and 7 genes.
The model file names no subsystems; reactions are grouped by the subsystem or pathway that their identifiers have in BiGG, VMH, KEGG or MetaCyc, so a group may be only a fragment of its pathway.

- 2-Oxo-6-aminocaproate → H2O + H+ + delta1-Piperideine-2-carboxylate in the cytosol. 6-Amino-2-oxohexanoate cyclation, no gene assigned. KEGG R04175.
- NADH + H+ + Crotonyl-CoA → NAD + Butyryl-CoA in the cytosol. Butanoyl-CoA:(acceptor) 2,3-oxidoreductase (EC 1.3.1.44, 1.3.8.1), encoded by CLDAP_RS03835 or (CLDAP_RS03010 and CLDAP_RS14620 and CLDAP_RS19500 and CLDAP_RS12415 and CLDAP_RS13865). KEGG R01171.
- H2O + NAD + Saccharopine ⇌ NADH + L-Glutamate + H+ + 2-Aminoadipate 6-semialdehyde in the cytosol. N6-(L-1,3-Dicarboxypropyl)-L-lysine:NAD+ oxidoreductase (EC 1.5.1.9), encoded by CLDAP_RS14865. KEGG R02313.